Purine catabolism in Escherichia coli CUMT8
Subsystem of AGORA2 Escherichia coli CUMT8, a genome-scale metabolic model of Escherichia coli CUMT8, version 2.01. It holds 17 reactions and 23 genes.

1. 5aizc decarboxylase (5AIZCDC), EC 4.1.1.21
   5-amino-1-(5-phospho-D-ribosyl)imidazole-4-carboxylate + H+ => 5-amino-1-(5-phospho-D-ribosyl)imidazole + CO2  (cytosol)
   Genes: (ECMT8_RS16800 and ECMT8_RS16795) or ECMT8_RS16795 or ECMT8_RS16800
   MetaNetX MNXR81638

2. 5-Hydroxyisourate amidohydrolase (5HISAH)
   5-Hydroxyisourate + H2O <=> 5-Hydroxy-2-oxo-4-ureido-2,5-dihydro-1H-imidazole-5-carboxylate + H+  (cytosol)
   Genes: ECMT8_RS02295 or WP_000126556.1

3. Adenosine Deaminase (ADA), EC 3.5.4.4
   Adenosine + H2O + H+ => Inosine + Ammonium  (cytosol)
   Genes: ECMT8_RS11875 or WP_000567490.1
   Rhea 24411; KEGG R01560; MetaNetX MNXR95432

4. Purine-Nucleoside Phosphorylase (Inosine) (PUNP5), EC 2.4.2.1, 2.4.2.15
   Inosine + phosphate <=> Hypoxanthine + alpha-D-Ribose 1-phosphate  (cytosol)
   Genes: ECMT8_RS05035 or WP_000224877.1
   Rhea 27649; KEGG R01863; MetaNetX MNXR103347

5. Purine-Nucleoside Phosphorylase (Deoxyinosine) (PUNP6), EC 2.4.2.1, 2.4.2.4
   Deoxyinosine + phosphate <=> 2-Deoxy-D-ribose 1-phosphate + Hypoxanthine  (cytosol)
   Genes: ECMT8_RS05035 or WP_000224877.1
   Rhea 27753; KEGG R02748; MetaNetX MNXR103348

6. Purine-Nucleoside Phosphorylase (Deoxyadenosine) (PUNP2), EC 2.4.2.1
   2-deoxyadenosine + phosphate <=> 2-Deoxy-D-ribose 1-phosphate + Adenine  (cytosol)
   Genes: ECMT8_RS05035 or WP_000224877.1
   Rhea 27745; KEGG R02557; MetaNetX MNXR103344

7. Purine-Nucleoside Phosphorylase (Deoxyguanosine) (PUNP4), EC 2.4.2.1, 2.4.2.4
   Deoxyguanosine + phosphate <=> 2-Deoxy-D-ribose 1-phosphate + Guanine  (cytosol)
   Genes: ECMT8_RS05035 or WP_000224877.1
   Rhea 27741; KEGG R01969; MetaNetX MNXR103346

8. Guanine Deaminase (GUAD), EC 3.5.4.3
   Guanine + H2O + H+ => Ammonium + Xanthine  (cytosol)
   Genes: (WP_001295158.1 or ECMT8_RS19390) or (WP_000567490.1 or ECMT8_RS11875)
   Rhea 14668; KEGG R01676; MetaNetX MNXR100464

9. Xanthine phosphoribosyltransferase, reversible (XPPTr), EC 2.4.2.22, 2.4.2.8
   Diphosphate + Xanthosine 5-phosphate <=> 5-Phospho-alpha-D-ribose 1-diphosphate + Xanthine  (cytosol)
   Genes: ECMT8_RS04365 or ECMT8_RS15465 or WP_001291990.1
   MetaNetX MNXR70076

10. Xanthine:NAD+ Oxidoreductase (r0502), EC 1.17.1.4
   H2O + NAD+ + Xanthine => H+ + NADH + Urate  (cytosol)
   Genes: ECMT8_RS15625 or (ECMT8_RS19305 and ECMT8_RS19310 and ECMT8_RS19315)
   MetaNetX MNXR5348

11. Purine-Nucleoside Phosphorylase (Guanosine) (PUNP3), EC 2.4.2.1, 2.4.2.15
   Guanosine + phosphate <=> Guanine + alpha-D-Ribose 1-phosphate  (cytosol)
   Genes: ECMT8_RS05035 or WP_000224877.1
   Rhea 13236; KEGG R02147; MetaNetX MNXR103345

12. Purine nucleoside:orthophosphate ribosyltransferase (PNSDOPRT)
   Nebularine + phosphate <=> Purine + alpha-D-Ribose 1-phosphate  (cytosol)
   Genes: WP_000224877.1

13. adenosine hydrolase (ADNUC), EC 3.2.2.8
   Adenosine + H2O => Adenine + D-ribose  (cytosol)
   Genes: ECMT8_RS09095 or ECMT8_RS04825
   MetaNetX MNXR68287

14. allantoinase (ALLTN), EC 3.5.2.5
   Allantoin + H2O => allantoate + H+  (cytosol)
   Genes: ECMT8_RS16745
   MetaNetX MNXR81659

15. 5-Nucleotidase (IMP) (NTD11), EC 3.1.3.5, 3.1.3.99
   H2O + IMP => Inosine + phosphate  (cytosol)
   Genes: ECMT8_RS16605
   Rhea 27721; KEGG R01126; MetaNetX MNXR102030

16. ureidoglycolate dehydrogenase (URDGLYCD), EC 1.1.1.154
   NAD+ + (-)-Ureidoglycolate => H+ + NADH + Oxalureate  (cytosol)
   Genes: (ECMT8_RS16770 or WP_000703879.1) or (WP_000703879.1 or ECMT8_RS16770)
   MetaNetX MNXR5296

17. (S)-urdglyc[c]:nad[c]P+ oxidoreductase (URDGLYCR), EC 1.1.1.154
   NADP+ + (-)-Ureidoglycolate <=> H+ + NADPH + Oxalureate  (cytosol)
   Genes: (ECMT8_RS16770 or WP_000703879.1) or (WP_000703879.1 or ECMT8_RS16770)
   MetaNetX MNXR6856

Genes: ECMT8_RS16800, ECMT8_RS16795, ECMT8_RS02295, WP_000126556.1, ECMT8_RS11875, WP_000567490.1, ECMT8_RS09095, ECMT8_RS04825, ECMT8_RS16745, WP_001295158.1, ECMT8_RS19390, ECMT8_RS16605, WP_000224877.1, ECMT8_RS05035, ECMT8_RS16770, WP_000703879.1, ECMT8_RS04365, ECMT8_RS15465, WP_001291990.1, ECMT8_RS15625, ECMT8_RS19305, ECMT8_RS19310, ECMT8_RS19315